flavin biosynthesis III (fungi) in Alistipes putredinis DSM 17216
Subsystem of Generated by homology with MetaCyc database (JunGeng/Microbiota-D3), a genome-scale metabolic model of Alistipes putredinis DSM 17216. It holds 6 reactions and 5 genes.

1. GTP cyclohydrolase II (GTP-CYCLOHYDRO-II-RXN), EC 3.5.4.25
   GTP + 3 H2O => 2,5-diamino-6-(5-phospho-D-ribosylamino)pyrimidin-4(3H)-one + formate + diphosphate + 2 H+  (system)
   Genes: ALIPUT_RS07425 [WP_004329229.1]

2. 3,4-dihydroxy-2-butanone-4-phosphate synthase;3,4-dihydroxy-2-butanone 4-phosphate synthase;3,4 dihydroxy-2-butanone-4-phosphate synthase (DIOHBUTANONEPSYN-RXN), EC 4.1.99.12
   D-ribulose 5-phosphate => 1-deoxy-L-glycero-tetrulose 4-phosphate + formate + H+  (system)
   Genes: ALIPUT_RS07425 [WP_004329229.1] or ribB [WP_040293616.1]

3. 6,7-dimethyl-8-ribityllumazine synthase (LUMAZINESYN-RXN), EC 2.5.1.78
   5-amino-6-(D-ribitylamino)uracil + 1-deoxy-L-glycero-tetrulose 4-phosphate => 6,7-dimethyl-8-(1-D-ribityl)lumazine + H+ + phosphate + 2 H2O  (system)
   Genes: ribH [WP_004328421.1]

4. riboflavine synthetase;riboflavin synthase;riboflaving synthase (RIBOFLAVIN-SYN-RXN), EC 2.5.1.9
   2 6,7-dimethyl-8-(1-D-ribityl)lumazine + H+ => 5-amino-6-(D-ribitylamino)uracil + riboflavin  (system)
   Genes: ALIPUT_RS00295 [WP_004327536.1]

5. riboflavin kinase (RIBOFLAVINKIN-RXN), EC 2.7.1.26
   ATP + riboflavin => ADP + FMN + H+  (system)
   Genes: ALIPUT_RS02245 [WP_004328015.1]

6. FAD synthetase;FMN adenylyltransferase (FADSYN-RXN), EC 2.7.7.2
   ATP + FMN + H+ => FAD + diphosphate  (system)
   Genes: ALIPUT_RS02245 [WP_004328015.1]